blankName (saracardoso/Metabolic_Models): ROS detoxification
Organism: Homo sapiens
10 reactions and 4 genes.

1. MAR03960, EC 1.15.1.1
   2 H+ + 2 O2- => H2O2 + O2  (cytosol)
   Genes: SOD3 or SOD2 or SOD1
   Evidence: PMID 17603022, 6240978, 7876265 Closed in the default model.

2. MAR03980, EC 1.11.1.6
   2 H2O2 => 2 H2O + O2  (cytosol)
   Genes: CAT
   Evidence: PMID 12054464, 1657986

3. MAR03982, EC 1.11.1.6
   2 H2O2 => 2 H2O + O2  (mitochondria)
   Genes: CAT
   Evidence: PMID 12054464, 1657986

4. MAR04767, EC 2.4.1.95
   bilirubin + bilirubin-bisglucuronoside => 2 bilirubin-monoglucuronoside  (endoplasmic reticulum)

5. MAR06608
   hydroxide => hydroxyl radical  (cytosol) Closed in the default model.

6. MAR08409, EC 1.15.1.1
   2 H+ + 2 O2- => H2O2 + O2  (extracellular)
   Genes: SOD3 Closed in the default model.

7. MAR08410, EC 1.15.1.1
   2 H+ + 2 O2- => H2O2 + O2  (mitochondria)
   Genes: SOD2

8. MAR08413, EC 1.15.1.1
   2 H+ + 2 O2- => H2O2 + O2  (nucleus)
   Genes: SOD1

9. MAR08415, EC 1.15.1.1
   2 H+ + 2 O2- => H2O2 + O2  (peroxisome)
   Genes: SOD1

10. Catalase
   2 H2O2 => 2 H2O + O2  (endoplasmic reticulum) Closed in the default model.

Genes: SOD3, SOD2, SOD1, CAT